One subsystem of AGORA2 Enterococcus mundtii ATCC 882, a genome-scale metabolic model of Enterococcus mundtii ATCC 882, version 2.01: 3 reactions and 1 gene.

1. Aminobutyraldehyde Dehydrogenase, EC 1.2.1.-, 1.2.1.19, 1.2.1.3
   4-Aminobutanal + H2O + NAD+ → 4-Aminobutanoate + 2 H+ + NADH  (cytosol)
   Genes: UAC_RS12465

2. 4-Aminobutyraldehyde:nad[c]+ oxidoreductase, EC 1.2.1.3
   4-Aminobutanal + H2O + NADP+ ⇌ 4-Aminobutanoate + 2 H+ + NADPH  (cytosol)
   Genes: UAC_RS12465

3. Beta-Aminopropion Aldehyde:NAD+ Oxidoreductase
   beta-Aminopropion aldehyde + H2O + NAD+ → beta-alanine + 2 H+ + NADH  (cytosol)
   Genes: UAC_RS12465

Subsystem: Beta-alanine metabolism